SRR9205748.asm1 (Gibbons-Lab/2021_microbiome_course_data): Glycine, serine and threonine metabolism
Organism: an organism or community that the file does not name
7 reactions and 9 genes.
The model file names no subsystems; reactions are grouped by the subsystem or pathway that their identifiers have in BiGG, VMH, KEGG or MetaCyc, so a group may be only a fragment of its pathway.

reaction | equation | compartment | EC | gene rule | PMID
CHOLD3 | Choline + Nicotinamide adenine dinucleotide phosphate => Betaine aldehyde + H+ + Nicotinamide adenine dinucleotide phosphate - reduced | cytosol | - | k141_64_419 | -
BEF | Betaine aldehyde + Flavin adenine dinucleotide oxidized + H2O => Flavin adenine dinucleotide reduced + Glycine betaine + H+ | cytosol | - | - | -
Glycine-cleavage complex | Glycine + H+ + Lipoylprotein S2X => S Aminomethyldihydrolipoylprotein CH6NS2X + CO2 | cytosol | 1.4.4.2 | k141_81_97 or (k141_71_99 and k141_81_97) or (k141_53_97 and k141_81_97 and k141_84_82) | -
2-Oxobutanoate dehydrogenase, cytosolic | 2-Oxobutanoate + Coenzyme A + Nicotinamide adenine dinucleotide => CO2 + Nicotinamide adenine dinucleotide - reduced + Propanoyl-CoA | cytosol | - | (k141_18_31 and k141_50_3) or (k141_18_31 and k141_53_97) | -
SERDA | L-Serine => 2-aminoprop-2-enoate + H2O + H+ | cytosol | - | k141_52_19 | -
APDH | 2-aminoprop-2-enoate + H2O + H+ => Ammonium + Pyruvate | cytosol | - | - | -
Serine racemase | L-Serine <=> D-Serine | cytosol | 5.1.1.10, 5.1.1.18 | k141_44_258 | -